AGORA2 Lactococcus lactis subsp lactis IO 1: Inositol phosphate metabolism
Organism: Lactococcus lactis subsp lactis IO 1
3 reactions and 1 gene.
Reactions are grouped by the subsystem they have in other AGORA2 strains.

1. Myo-Inositol 1-Phosphatase, EC 3.1.3.25
   H2O + 1D-myo-inositol 1-phosphate(2-) => myo-inositol + phosphate  (cytoplasm)
   Genes: LILO_RS02310

2. Myo-Inositol 3-Phosphatase, EC 3.1.3.25
   H2O + 1D-myo-inositol 3-phosphate(2-) => myo-inositol + phosphate  (cytoplasm)
   Genes: LILO_RS02310

3. Myo-Inositol 4-Phosphatase, EC 3.1.3.25
   H2O + 1D-myo-inositol 4-phosphate(2-) => myo-inositol + phosphate  (cytoplasm)
   Genes: LILO_RS02310